palmitate biosynthesis II (bacteria and plants) in Bifidobacterium pseudocatenulatum DSM 20438 = JCM 1200 = LMG 10505
Subsystem of Generated by homology with MetaCyc database (JunGeng/Microbiota-D3), a genome-scale metabolic model of Bifidobacterium pseudocatenulatum DSM 20438 = JCM 1200 = LMG 10505. It holds 27 reactions and 2 genes.

- Acetoacetyl-ACP + NADPH + H+ -> Beta-3-hydroxybutyryl-ACPs + NADP+ in the system. acetoacetyl-[acp] reductase;acetoacyl-[acp] reductase;acetoacetyl-[acyl-carrier-protein]:NADPH+ oxidoreductase;acetoacetyl-[acyl-carrier protein] reductase;3-oxoacyl-[acyl-carrier-protein] reductase (EC 2.3.1.86, 2.3.1.85, 1.1.1.100), encoded by BBPC_RS01340 or BBPC_RS04310.
- Beta-3-hydroxybutyryl-ACPs -> Crotonyl-ACPs + H2O in the system. 3-hydroxyacyl-ACP dehydratase, mitochondrial;(3R)-3-hydroxybutanoyl-[acyl-carrier-protein] dehydrase;(R)-3-hydroxybutanoyl-[acyl-carrier protein] hydro-lyase;(R)-3-hydroxybutanoyl-[acp] dehydratase;(3R)-3-hydroxybutanoyl-[acyl-carrier protein] dehydratase (EC 2.3.1.86, 2.3.1.85, 4.2.1.59), encoded by BBPC_RS01340. KEGG R04428.
- Crotonyl-ACPs + NADH + H+ -> Butyryl-ACP + NAD+ in the system. crotonyl-[acyl-carrier-protein] reductase (NADH);crotonyl-[acp] reductase (EC 1.3.1.9), encoded by BBPC_RS01340.
- Butyryl-ACP + Malonyl-acyl-carrierprotein- + H+ -> 3-Oxohexanoyl-[acp] + Acyl carrier protein + CO2 in the system. butyryl-[acp]:malonyl-[acyl-carrier protein] C-acyltransferase (decarboxylating);3-oxo-hexanoyl-[acp] synthase;3-oxoacyl-[acyl-carrier-protein] synthase;beta-ketohexanoyl-[acp] synthase (EC 2.3.1.179, 2.3.1.41), encoded by BBPC_RS01340.
- 3-Oxohexanoyl-[acp] + NADPH + H+ -> NADP+ + D-3-Hydroxyhexanoyl-[acp] in the system. (R)-3-hydroxyhexanoyl-[acyl-carrier-protein]:NADP+ oxidoreductase;(R)-3-hydroxyhexanoyl-[acp] reductase (EC 2.3.1.86, 2.3.1.85, 1.1.1.100), encoded by BBPC_RS01340.
- D-3-Hydroxyhexanoyl-[acp] -> (2E)-Hexenoyl-[acp] + H2O in the system. (R)-3-hydroxyhexanoyl-[acp] dehydratase;(3R)-3-hydroxyhexanoyl-[acyl-carrier protein] dehydratase;(R)3-hydroxyhexanoyl-[acp]-[acyl-carrier protein]hydro-lyase (trans-hex-2-enoyl-[acyl-carrier-protein]-forming) (EC 2.3.1.86, 2.3.1.85, 4.2.1.59), encoded by BBPC_RS01340.
- (2E)-Hexenoyl-[acp] + NADH + H+ -> Hexanoyl-ACP + NAD+ in the system. hexanoyl-[acyl-carrier-protein] reductase;hexanoyl-[acp] reductase (EC 1.3.1.9), encoded by BBPC_RS01340.
- Hexanoyl-ACP + Malonyl-acyl-carrierprotein- + H+ -> 3-oxooctanoyl-acp + Acyl carrier protein + CO2 in the system. beta-ketooctanoyl-[acp] synthase;hexanoyl-[acp]:malonyl-[acyl-carrier protein] C-acyltransferase (decarboxylating);3-oxo-octanoyl-[acp] synthase (EC 2.3.1.179, 2.3.1.41), encoded by BBPC_RS01340.
- 3-oxooctanoyl-acp + NADPH + H+ -> 3-Hydroxy-octanoyl-ACPs + NADP+ in the system. (R)-3-hydroxyoctanoyl-[acyl-carrier-protein]:NADP+ oxidoreductase;(R)-3-hydroxyoctanoyl-[acp] reductase (EC 2.3.1.86, 2.3.1.85, 1.1.1.100), encoded by BBPC_RS01340.
- 3-Hydroxy-octanoyl-ACPs -> (2E)-Octenoyl-[acp] + H2O in the system. (R)3-hydroxyoctanoyl-[acp]-[acyl-carrier protein]hydro-lyase (trans-oct-2-enoyl-[acyl-carrier-protein]-forming);(3R)-3-hydroxyoctanoyl-[acyl-carrier protein] dehydratase;(R)-3-hydroxyoctanoyl-[acp]dehydratase;3-hydroxyoctanoyl-[acp] dehydratase;3-hydroxyoctanoyl-[acyl-carrier-protein] dehydratase (EC 2.3.1.86, 2.3.1.85, 4.2.1.59), encoded by BBPC_RS01340.
- (2E)-Octenoyl-[acp] + NADH + H+ -> NAD+ + Octanoyl-ACP in the system. octanoyl-[acp] reductase;octanoyl-[acyl-carrier-protein] reductase (EC 1.3.1.9), encoded by BBPC_RS01340.
- Malonyl-acyl-carrierprotein- + Octanoyl-ACP + H+ -> 3-oxodecanoyl-acp + Acyl carrier protein + CO2 in the system. beta-ketodecanoyl-[acp] synthase;octanoyl-[acp]:malonyl-[acyl-carrier protein] C-acyltransferase (decarboxylating);3-oxodecanoyl-[acp] synthase (EC 2.3.1.179, 2.3.1.41), encoded by BBPC_RS01340.
- 3-oxodecanoyl-acp + NADPH + H+ -> (R)-3-Hydroxydecanoyl-[acyl-carrier protein] + NADP+ in the system. (R)-3-hydroxydecanoyl-[acp] reductase;(R)-3-hydroxydecanoyl-[acyl-carrier-protein]:NADP+ oxidoreductase (EC 2.3.1.86, 2.3.1.85, 1.1.1.100), encoded by BBPC_RS01340.
- (R)-3-Hydroxydecanoyl-[acyl-carrier protein] -> O-(S-2E-decenoylpantetheine-4'-phosphoryl)-L-serine residue + H2O in the system. (R)3-hydroxydecenoyl-[acp]-[acyl-carrier protein]hydro-lyase (trans-Delta2-decenoyl-[acyl-carrier-protein]-forming);(R)-3-hydroxydecanoyl-[acp] dehydratase;(3R)-3-hydroxydecanoyl-[acyl-carrier protein] dehydratase;3-hydroxydecanoyl-[acp] dehydrase;(3R)-3-hydroxydecanoyl-[acp] dehydratase;3-hydroxydecanoyl-[acyl-carrier-protein] dehydratase (EC 2.3.1.86, 2.3.1.85, 4.2.1.59), encoded by BBPC_RS01340.
- NADH + H+ + O-(S-2E-decenoylpantetheine-4'-phosphoryl)-L-serine residue -> Decanoyl-ACP + NAD+ in the system. decanoyl-[acp] reductase;decanoyl-[acyl-carrier-protein] reductase (EC 1.3.1.9), encoded by BBPC_RS01340.
- Decanoyl-ACP + Malonyl-acyl-carrierprotein- + H+ -> 3-oxododecanoyl-acp + Acyl carrier protein + CO2 in the system. 3-oxo-dodecanoyl-[acp] synthase;beta-ketododecanoyl-[acp] synthase;decanoyl-[acp]:malonyl-[acyl-carrier protein] C-acyltransferase (decarboxylating) (EC 2.3.1.179, 2.3.1.41), encoded by BBPC_RS01340.
- 3-oxododecanoyl-acp + NADPH + H+ -> NADP+ + D-3-Hydroxydodecanoyl-[acp] in the system. (R)-3-hydroxydodecanoyl-[acp] reductase;(R)-3-hydroxydodecanoyl-[acyl-carrier-protein]:NADP+ oxidoreductase (EC 2.3.1.86, 2.3.1.85, 1.1.1.100), encoded by BBPC_RS01340.
- D-3-Hydroxydodecanoyl-[acp] -> (2E)-Dodecenoyl-[acp] + H2O in the system. (3R)-3-hydroxydodecanoyl dehydratase;(R)-3-hydroxydodecanoyl-[acp] dehydratase;(3R)-3-hydroxydodecanoyl-[acyl-carrier protein] dehydratase;(R)3-hydroxydodecanoyl-[acp]-[acyl-carrier protein]hydro-lyase (trans-dodeca-2-enoyl-[acyl-carrier-protein]-forming) (EC 2.3.1.86, 2.3.1.85, 4.2.1.59), encoded by BBPC_RS01340.
- (2E)-Dodecenoyl-[acp] + NADH + H+ -> Dodecanoyl-ACP + NAD+ in the system. dodecanoyl-[acp] reductase;dodecanoyl-[acyl-carrier-protein] reductase;dodeconyl-[acp] reductase (EC 1.3.1.9), encoded by BBPC_RS01340.
- Dodecanoyl-ACP + Malonyl-acyl-carrierprotein- + H+ -> 3-oxotetradecanoyl-acp + Acyl carrier protein + CO2 in the system. 3-oxo-meristoyl-[acp] synthase;a dodecanoyl-[acp]:malonyl-[acyl-carrier protein] C-acyltransferase (decarboxylating);beta-ketomeristoyl-[acp] synthase (EC 2.3.1.179, 2.3.1.41, 2.3.1.85, 2.3.1.86), encoded by BBPC_RS01340.
- 3-oxotetradecanoyl-acp + NADPH + H+ -> NADP+ + HMA in the system. (R)-3-hydroxymyristoyl-[acp] reductase;(R)-3-hydroxymyristoyl-[acyl-carrier-protein]:NADP+ oxidoreductase (EC 2.3.1.86, 2.3.1.85, 1.1.1.100), encoded by BBPC_RS01340.
- HMA -> (2E)-Tetradecenoyl-[acp] + H2O in the system. (3R)-3-hydroxymyristoyl-[acyl-carrier protein] dehydratase;(R)-3-hydroxymyristoyl-[acp] dehydratase;(R)3-hydroxymyristoyl-[acp]-[acyl-carrier protein]hydro-lyase (trans-tetradeca-2-enoyl-[acyl-carrier-protein]-forming) (EC 2.3.1.86, 2.3.1.85, 4.2.1.59), encoded by BBPC_RS01340.
- NADH + H+ + (2E)-Tetradecenoyl-[acp] -> Myristoyl-ACP + NAD+ in the system. myristoyl-[acyl-carrier-protein] reductase;myristoyl-[acp] reductase (EC 1.3.1.9), encoded by BBPC_RS01340.
- Malonyl-acyl-carrierprotein- + Myristoyl-ACP + H+ -> 3-oxohexadecanoyl-acp + Acyl carrier protein + CO2 in the system. myristoyl-[acyl-carrier protein]:malonyl-[acyl-carrier protein] C-acyltransferase (decarboxylating);beta-ketopalmityl-[acp] synthase;3-oxo-palmitoyl-[acp] synthase (EC 2.3.1.179, 2.3.1.41), encoded by BBPC_RS01340.
- 3-oxohexadecanoyl-acp + NADPH + H+ -> NADP+ + O-(S-3R-hydroxyhexadecanoylpantetheine-4'-phosphoryl)-L-serine residue in the system. (R)-3-hydroxypalmitoyl-[acyl-carrier-protein]:NADP+ oxidoreductase;(R)-3-hydroxypalmitoyl-[acp] reductase (EC 2.3.1.86, 2.3.1.85, 1.1.1.100), encoded by BBPC_RS01340.
- O-(S-3R-hydroxyhexadecanoylpantetheine-4'-phosphoryl)-L-serine residue -> (2E)-Hexadecenoyl-[acp] + H2O in the system. (R)-3-hydroxypalmitoyl-ACP dehydratase;3-hydroxypalmitoyl-[acp] dehydratase;(3R)-3-hydroxypalmitoyl-[acyl-carrier protein] dehydratase (EC 2.3.1.86, 2.3.1.85, 4.2.1.59), encoded by BBPC_RS01340. PMID 4881058. KEGG R04462.
- (2E)-Hexadecenoyl-[acp] + NADH + H+ -> NAD+ + Palmitoyl-ACP in the system. palmitoyl-[acp] reductase;palmitoyl-[acyl-carrier-protein] reductase (EC 1.3.1.9), encoded by BBPC_RS01340.

Genes: BBPC_RS01340, BBPC_RS04310